AGORA2 Streptococcus mutans ST1: Sphingolipid metabolism
Organism: Streptococcus mutans ST1
3 reactions and 1 gene.

reaction | equation | compartment | EC | gene rule | PMID
AGAGGCERH: N-Acetyl-D-galactosaminyl-(N-acetylneuraminyl)-D-galactosyl-D-glucosylceramide Hydrolase | N-Acetyl-D-galactosaminyl-1,4-beta-N-acetylneuraminyl-2,3-alpha-D- galactosyl-1,4-beta-D-glucosylceramide + Water ⇌ N-acetylneuraminate + GA2 | cytosol | - | SMU83_RS05500 | -
DGALGCH: (N-Acetylneuraminyl)-D-galactosyl-D-glucosylceramide hydrolase | beta-D-Galactosyl-1,4-beta-D-glucosylceramide + N-acetylneuraminate ⇌ alpha-N-acetylneuraminosyl-(2->3)-beta-D-galactosyl-(1->4)-beta-D-glucosylceramide(1-) + Water | cytosol | - | SMU83_RS05500 | -
NEU21: Sialidase, Cytosol (Neu2) | N-acetylneuraminosyl-D-galactosyl-N-acetyl-D-galactosaminyl-(N-acetylneuraminosyl)-D-galactosyl-D-glucosylceramide dianion + Water → N-acetylneuraminate + ganglioside GM1 | cytosol | - | SMU83_RS05500 | -